Histidine metabolism in Streptococcus mutans TCI 169
Subsystem of AGORA2 Streptococcus mutans TCI 169, a genome-scale metabolic model of Streptococcus mutans TCI 169, version 2.01. It holds 15 reactions and 24 genes.

- ATP + 5-Phospho-alpha-D-ribose 1-diphosphate -> Diphosphate + 1-(5-Phosphoribosyl)-ATP in the cytosol. ATP phosphoribosyltransferase (EC 2.4.2.17), encoded by (K91_RS0105780 or WP_002263173.1) or ((K91_RS0105785 or WP_002263172.1) and unknown gene).
- H2O + 1-(5-Phosphoribosyl)-ATP -> H+ + Diphosphate + 1-(5-Phosphoribosyl)-AMP in the cytosol. phosphoribosyl-ATP pyrophosphatase (EC 3.6.1.31), encoded by (K91_RS0105730 and (WP_002263181.1 or K91_RS0105740)) or hisE.
- H2O + 1-(5-Phosphoribosyl)-AMP -> 1-(5-Phosphoribosyl)-5-[(5-phosphoribosylamino)methylideneamino]imidazole-4-carboxamide in the cytosol. phosphoribosyl-AMP cyclohydrolase (EC 3.5.4.19), encoded by K91_RS0105730 and (K91_RS0105740 or WP_002263181.1).
- 1-(5-Phosphoribosyl)-5-[(5-phosphoribosylamino)methylideneamino]imidazole-4-carboxamide <-> 5-[(5-phospho-1-deoxyribulos-1-ylamino)methylideneamino]-1-(5-phosphoribosyl)imidazole-4-carboxamide in the cytosol. 1-(5-phosphoribosyl)-5-[(5-phosphoribosylamino)methylideneamino)imidazole-4-carboxamide isomerase (EC 5.3.1.16), encoded by K91_RS0105750.
- L-glutamine + 5-[(5-phospho-1-deoxyribulos-1-ylamino)methylideneamino]-1-(5-phosphoribosyl)imidazole-4-carboxamide -> 5-Amino-1-(5-Phospho-D-ribosyl)imidazole-4-carboxamide + D-erythro-1-(Imidazol-4-yl)glycerol 3-phosphate + L-glutamate + H+ in the cytosol. Imidazole-glycerol-3-phosphate synthase (EC 2.4.2.-), encoded by (WP_002263180.1 or K91_RS0105745) and K91_RS0105755.
- D-erythro-1-(Imidazol-4-yl)glycerol 3-phosphate -> H2O + 3-(Imidazol-4-yl)-2-oxopropyl phosphate in the cytosol. imidazoleglycerol-phosphate dehydratase (EC 4.2.1.19), encoded by K91_RS0105765 or hisB.
- 2-Oxoglutarate + L-Histidinol phosphate <-> L-glutamate + 3-(Imidazol-4-yl)-2-oxopropyl phosphate in the cytosol. Histidinol-phosphate aminotransferase (EC 2.6.1.9), encoded by unknown gene and (WP_002263171.1 or K91_RS0105790).
- N-Formimidoyl-L-glutamate + H2O + H+ -> Formamide + L-glutamate in the cytosol. formimidoylglutamase (EC 3.5.3.8), encoded by K91_RS0100215.
- H2O + L-Histidinol phosphate -> L-Histidinol + phosphate in the cytosol. histidinol-phosphatase (EC 3.1.3.15), encoded by K91_RS0106730.
- H2O + L-Histidinol + 2 NAD+ -> 3 H+ + L-histidine + 2 NADH in the cytosol. histidinol dehydrogenase (EC 1.1.1.23), encoded by WP_002263174.1 or K91_RS0105775.
- H+ + L-histidine -> CO2 + Histamine in the cytosol. Histidine Decarboxylase (EC 4.1.1.22, 4.1.1.28), encoded by WP_002263316.1 or K91_RS0103215.
- L-Histidinol + NAD+ <-> H+ + L-Histidinal + NADH in the cytosol. L-histidinol:NAD+ oxidoreductase, encoded by (WP_002263174.1 or K91_RS0105775) or (K91_RS0105775 or WP_002263174.1).
- H2O + L-Histidinal + NAD+ -> 2 H+ + L-histidine + NADH in the cytosol. L-histidinal:NAD+ oxidoreductase, encoded by (WP_002263174.1 or K91_RS0105775) or (WP_002263174.1 or K91_RS0105775).
- H2O + Indole-3-acetamide -> indole-3-acetate + Ammonium in the cytosol. iad[c] amidohydrolase (EC 3.5.1.4), encoded by K91_RS0108680.
- H2O + N-Formyl-L-aspartate <-> L-aspartate + Formate in the cytosol. N-Formyl-L-aspartate amidohydrolase, encoded by K91_RS0108185.